Vitamin B12 metabolism in Myroides odoratimimus CCUG 10230
Subsystem of AGORA2 Myroides odoratimimus CCUG 10230, a genome-scale metabolic model of Myroides odoratimimus CCUG 10230, version 2.01. It holds 8 reactions and 4 genes.
Reactions are grouped by the subsystem they have in other AGORA2 strains.

- ATP + Cobinamide + H+ <-> Adenosyl cobinamide + triphosphate(5-) in the cytoplasm. Cobinamide adenyltransferase (EC 2.5.1.17), no gene assigned.
- Adenosyl cobinamide + GTP -> Adenosyl cobinamide phosphate + GDP + H+ in the cytoplasm. Adenosyl cobinamide kinase (GTP) (EC 2.7.1.156), no gene assigned.
- Adenosyl cobinamide phosphate + GTP + H+ -> Adenosine-GDP-cobinamide + Diphosphate in the cytoplasm. Adenosyl cobinamide phosphate guanyltransferase (EC 2.7.1.156), no gene assigned.
- Adenosine-GDP-cobinamide + N1-(alpha-D-ribosyl)-5,6-dimethylbenzimidazole -> Adenosylcobalamin + GMP + H+ in the cytoplasm. Adenosylcobalamin 5-phosphate synthase (EC 3.1.3.73), encoded by HMPREF9712_RS04815.
- 2 S-Adenosyl-L-methionine + Coproporphyrinogen III -> 2 CO2 + 2 5-Deoxyadenosine + 2 L-methionine + Protoporphyrinogen IX in the cytoplasm. Oxygen Independent coproporphyrinogen-III oxidase (EC 1.3.99.22), encoded by HMPREF9712_RS09900.
- N1-(5-Phospho-alpha-D-ribosyl)-5,6-dimethylbenzimidazole + H2O -> phosphate + N1-(alpha-D-ribosyl)-5,6-dimethylbenzimidazole in the cytoplasm. alpha-ribazole 5-phosphate phosphatase (EC 3.1.3.-), encoded by HMPREF9712_RS04810.
- S-Adenosyl-L-methionine + Uroporphyrinogen III <-> S-Adenosyl-L-homocysteine + H+ + Precorrin 1 in the cytoplasm. S adenosyl L methionine uroporphyrinogen III C methyltransferase, encoded by HMPREF9712_RS17610.
- S-Adenosyl-L-methionine + Precorrin 1 <-> S-Adenosyl-L-homocysteine + dihydrosirohydrochlorin in the cytoplasm. S adenosyl L methionine precorrin 1 C methyltransferase, encoded by HMPREF9712_RS17610.